Cardiolipin Biosynthesis CL(12:0/i-13:0/i-18:0/21:0) (SMP0193475)

Organism: Homo sapiens
Category: Metabolite Pathway / Metabolic

Summary:
Cardiolipin (CL) is an important component of the inner mitochondrial membrane where it constitutes about 20% of the total lipid composition. It is essential for the optimal function of numerous enzymes that are involved in mitochondrial energy metabolism (Wikipedia). Cardiolipin biosynthesis occurs mainly in the mitochondria, but there also exists an alternative synthesis route for CDP-diacylglycerol that takes place in the endoplasmic reticulum. This second route may supplement this pathway. All membrane-localized enzymes are coloured dark green in the image. First, dihydroxyacetone phosphate (or glycerone phosphate) from glycolysis is used by the cytosolic enzyme glycerol-3-phosphate dehydrogenase [NAD(+)] to synthesize sn-glycerol 3-phosphate. Second, the mitochondrial outer membrane enzyme glycerol-3-phosphate acyltransferase esterifies an acyl-group to the sn-1 position of sn-glycerol 3-phosphate to form 1-acyl-sn-glycerol 3-phosphate (lysophosphatidic acid or LPA). Third, the enzyme 1-acyl-sn-glycerol-3-phosphate acyltransferase converts LPA into phosphatidic acid (PA or 1,2-diacyl-sn-glycerol 3-phosphate) by esterifying an acyl-group to the sn-2 position of the glycerol backbone. PA is then transferred to the inner mitochondrial membrane to continue cardiolipin synthesis. Fourth, magnesium-dependent phosphatidate cytidylyltransferase catalyzes the conversion of PA into CDP-diacylglycerol. Fifth, CDP-diacylglycerol--glycerol-3-phosphate 3-phosphatidyltransferase synthesizes phosphatidylglycerophosphate (PGP). Sixth, phosphatidylglycerophosphatase and protein-tyrosine phosphatase dephosphorylates PGP to form phosphatidylglycerol (PG). Last, cardiolipin synthase catalyzes the synthesis of cardiolipin by transferring a phosphatidyl group from a second CDP-diacylglycerol to PG. It requires a divalent metal cation cofactor.

References:
PMID 16678169, PMID 21173190, PMID 22409430, PMID 18238778, PMID 16460752, PMID 24549054, PMID 7772607, PMID 14702039, PMID 17974005